AGORA2 Acinetobacter baumannii AB TG2028: Ascorbate and aldarate metabolism
Organism: Acinetobacter baumannii AB TG2028
5 reactions and 4 genes.

reaction | equation | compartment | EC | gene rule | PMID
L-Arabinonate hydro-lyase | L-Arabinonate <=> 2-Dehydro-3-deoxy-L-pentonate + H2O | cytosol | 4.2.1.25 | B775_RS0114980 | -
galactarate dehydratase | D-Galactarate => 5-Dehydro-4-deoxy-D-glucarate + H2O | cytosol | 4.2.1.42 | B775_RS0114345 | -
5-Dehydro-4-deoxy-D-glucarate hydro-lyase (decarboxylating), irreversible | 5-Dehydro-4-deoxy-D-glucarate + H+ => 2,5-Dioxopentanoate + CO2 + H2O | cytosol | - | B775_RS0114360 | -
glucarate dehydratase | D-glucarate(2-) => 5-Dehydro-4-deoxy-D-glucarate + H2O | cytosol | 4.2.1.40 | B775_RS0114355 | -
D-glucarate hydro-lyase | D-glucarate(2-) => 2-Dehydro-3-deoxy-D-glucarate + H2O | cytosol | 4.2.1.40 | B775_RS0114355 | -

Genes: B775_RS0114980, B775_RS0114360, B775_RS0114345, B775_RS0114355